One subsystem of Path2Models BMID000000141612, a genome-scale metabolic model of Sulfolobus solfataricus (strain ATCC 35092 / DSM 1617 / JCM 11322 / P2): 1 reaction and 4 genes.
The model assigns no subsystems; reactions are grouped by the KEGG pathway of their KEGG reaction, so a group may be only a fragment of its pathway. Arrows are two-way because the pipeline did not curate directions.

- indole + D-glyceraldehyde 3-phosphate <-> (1S,2R)-1-C-(indol-3-yl)glycerol 3-phosphate(2-) in the intracellular. (1S,2R)-1-C-(indol-3-yl)glycerol 3-phosphate D-glyceraldehyde-3-phosphate-lyase (EC 4.1.2.8, 4.2.1.20), encoded by trpA [SSO0889] or MetaCyc_GCH2_845_MONOMER or MetaCyc_GCH2_846_MONOMER or MetaCyc_GCH2_1081_MONOMER. KEGG R02340.

Subsystem: Benzoxazinoid biosynthesis